KBase model GCF_000982715.1: Pentose and glucuronate interconversions
Organism: Rhodococcus aetherivorans
4 reactions and 6 genes.
The model file names no subsystems; reactions are grouped by the subsystem or pathway that their identifiers have in BiGG, VMH, KEGG or MetaCyc, so a group may be only a fragment of its pathway.

- ATP + D-Lyxulose <=> ADP + H+ + D-Xylulose5-phosphate in the cytosol. ATP:D-xylulose 5-phosphotransferase (EC 2.7.1.17), encoded by AAT18_RS08035.
- UTP + Glucose-1-phosphate <=> PPi + UDP-glucose in the cytosol. UTP:alpha-D-glucose-1-phosphate uridylyltransferase (EC 2.7.7.9), encoded by AAT18_RS06955 and AAT18_RS20925.
- H2O + NADP + 2,5-Dioxopentanoate => NADPH + 2-Oxoglutarate + 2 H+ in the cytosol. 2,5-dioxopentanoate:NADP+ 5-oxidoreductase (EC 1.2.1.26, 1.2.1.3), encoded by AAT18_RS21610.
- NADP + L-Lyxitol <=> NADPH + H+ + L-Arabinose in the cytosol. L-Arabitol:NADP+ 1-oxidoreductase (EC 1.1.1.21), encoded by AAT18_RS03980 and AAT18_RS06305.

Genes: AAT18_RS08035, AAT18_RS06955, AAT18_RS20925, AAT18_RS21610, AAT18_RS03980, AAT18_RS06305